blankName (QuantitativeBiology/ai-hackathon-humangem): Pyrimidine metabolism
Organism: Homo sapiens
76 reactions and 71 genes.

1. ATP:CDP phosphotransferase (MAR04030), EC 2.7.4.6
   ADP + CTP <-> ATP + CDP  (mitochondria)
   Genes: NME3 or NME4 or NME7 or NME6 or NME1 or NME2
   Evidence: PMID 132087

2. ATP:dCDP phosphotransferase (MAR04670), EC 2.7.4.6
   ADP + dCTP <-> ATP + dCDP  (cytosol)
   Genes: NME3 or NME4 or NME7 or NME6 or NME1 or NME2
   Evidence: PMID 11768308, 2546816, 2832402

3. ATP:dCMP phosphotransferase (MAR04512), EC 2.7.4.14
   ADP + dCDP <-> ATP + dCMP  (cytosol)
   Genes: CMPK1
   Evidence: PMID 10462544, 11912132

4. 2'-deoxycytidine 5'-monophosphate phosphohydrolase (MAR04510), EC 3.1.3.5
   dCMP + H2O -> deoxycytidine + Pi  (cytosol)
   Genes: ACP3 or NT5C2 or NT5C1A or NT5C3A or NT5C or NT5E or NT5C3B or RBAK or NT5C1B or NT5M
   Evidence: PMID 11690631, 17405878, 6284244, 7999131

5. ATP:deoxycitidine 5'-phosphotransferase (MAR04513), EC 2.7.1.74
   ATP + deoxycytidine -> ADP + dCMP + H+  (cytosol)
   Genes: DCK
   Evidence: PMID 12036920, 1657002, 213049, 8399394, 9342341, 9593124

6. deoxycytidine aminohydrolase (MAR04514), EC 3.5.4.14
   deoxycytidine + H2O -> deoxyuridine + NH3  (cytosol)
   Genes: AICDA or CDA

7. MAR06623, EC 2.7.1.21
   deoxyuridine + dGTP -> dGDP + dUMP + H+  (cytosol)
   Genes: TK1
   Evidence: PMID 11812127

8. 2'-deoxyuridine 5'-monophosphate phosphohydrolase (MAR04642), EC 3.1.3.-
   dUMP + H2O -> deoxyuridine + Pi  (cytosol)
   Genes: NT5C or NT5M

9. 5,10-Methylenetetrahydrofolate:dUMP C-methyltransferase (MAR04644), EC 2.1.1.45
   5,10-methylene-THF + dUMP <-> dihydrofolate + dTMP  (cytosol)
   Genes: TYMS
   Evidence: PMID 15375535, 15992031, 34155, 3567221, 8621617

10. thymidylate 5'-phosphohydrolase (MAR04056), EC 3.1.3.5, 3.1.3.35
   dTMP + H2O -> Pi + thymidine  (cytosol)
   Genes: ACP3 or NT5C2 or NT5C1A or NT5C3A or NT5C or NT5E or NT5C3B or RBAK or NT5C1B or NT5M
   Evidence: PMID 14235544, 15262124, 15990964

11. thymidine:phosphate deoxy-alpha-D-ribosyltransferase (MAR04485), EC 2.4.2.1, 2.4.2.4
   2-deoxy-D-ribose-1-phosphate + thymine <-> Pi + thymidine  (cytosol)
   Genes: TYMP
   Evidence: PMID 15262124, 15990964

12. ATP:dTMP phosphotransferase (MAR04637), EC 2.7.4.12, 2.7.4.9
   ADP + dTDP <-> ATP + dTMP  (cytosol)
   Genes: DTYMK
   Evidence: PMID 8845311

13. ATP:dUDP phosphotransferase (MAR04675), EC 2.7.4.6
   ATP + dUDP -> ADP + dUTP  (mitochondria)
   Genes: NME3 or NME4 or NME7 or NME6 or NME1 or NME2
   Evidence: PMID 132087

14. dUTP nucleotidohydrolase (MAR04643), EC 3.6.1.23, 3.6.1.19
   dUTP + H2O -> dUMP + H+ + PPi  (mitochondria)
   Genes: ITPA or DUT
   Evidence: PMID 8631816

15. 2'-deoxyuridine 5'-triphosphate:oxydized-thioredoxin 2'-oxidoreductase (MAR06621), EC 1.17.4.1
   dUTP + H2O + oxidized thioredoxin <-> thioredoxin + UTP  (mitochondria)
   Genes: (RRM2B and TXN2 and RRM1 and RRM2) or (RRM2B and TXN and RRM1 and RRM2)
   Evidence: PMID 6997299, 8483833

16. MAR06615, EC 2.7.4.6
   dADP + dTTP <-> dATP + dTDP  (mitochondria)
   Genes: NME3 or NME4 or NME7 or NME6 or NME1 or NME2
   Evidence: PMID 3026468

17. MAR06612, EC 2.7.4.9
   dADP + dTDP <-> dATP + dTMP  (mitochondria)
   Genes: DTYMK
   Evidence: PMID 8024690

18. thymidylate 5'-phosphohydrolase (MAR04484), EC 3.1.3.5, 3.1.3.35
   dTMP + H2O -> Pi + thymidine  (mitochondria)
   Genes: ACP3 or NT5C2 or NT5C1A or NT5C3A or NT5C or NT5E or NT5C3B or RBAK or NT5C1B or NT5M
   Evidence: PMID 14235544, 15262124, 15990964

19. DTMP Kinase in Mitochondria (MAR08274)
   ATP + dTMP -> ADP + dTDP  (mitochondria)
   Genes: DTYMK
   Evidence: PMID 17403938

20. MAR06616, EC 2.7.4.6
   dADP + dTTP <-> dATP + dTDP  (nucleus)
   Genes: NME3 or NME4 or NME7 or NME6 or NME1 or NME2
   Evidence: PMID 3026468

21. MAR06613, EC 2.7.4.9
   dADP + dTDP <-> dATP + dTMP  (nucleus)
   Genes: DTYMK
   Evidence: PMID 8024690

22. (R)-3-Amino-2-methylpropanoate:pyruvate aminotransferase (MAR03793), EC 2.6.1.40
   2-methyl-3-oxopropanoate + alanine <-> D-3-amino-isobutanoate + pyruvate  (mitochondria)
   Genes: AGXT2
   Evidence: PMID 5773299

23. NADPH:oxidized-thioredoxin oxidoreductase (MAR03931), EC 1.8.1.9
   H+ + NADPH + oxidized thioredoxin -> NADP+ + thioredoxin  (cytosol)
   Genes: TXNRD3 or TXNRD1
   Evidence: PMID 10462449, 11060283, 15110392

24. ATP:UMP phosphotransferase (MAR04008), EC 2.7.4.14, 2.7.4.4
   ADP + UDP <-> ATP + UMP  (cytosol)
   Genes: CMPK1
   Evidence: PMID 10462544, 11912132, 132087, 7581800, 8867780

25. uridine 5'-monophosphate phosphohydrolase (MAR03970), EC 3.1.3.5
   H2O + UMP -> Pi + uridine  (cytosol)
   Genes: NT5C2 or NT5C1A or NT5C3A or NT5C or NT5E or NT5C3B or NT5C1B or NT5M

26. MAR03969, EC 2.7.1.48
   ITP + uridine -> H+ + IDP + UMP  (cytosol)
   Genes: UCK1 or UCK2

27. uridine:phosphate alpha-D-ribosyltransferase (MAR04579), EC 2.4.2.3
   Pi + uridine <-> ribose-1-phosphate + uracil  (cytosol)
   Genes: UPP2 or UPP1
   Evidence: PMID 8339277

28. UMP:diphosphate phospho-alpha-D-ribosyltransferase (MAR04343), EC 2.4.2.9
   PRPP + uracil -> PPi + UMP  (cytosol)
   Genes: UPRT

29. 5,6-Dihydrouracil:NADP+ oxidoreductase (MAR04345), EC 1.3.1.2
   5,6-Dihydrouracil + NADP+ <-> H+ + NADPH + uracil  (cytosol)
   Genes: DPYD
   Evidence: PMID 15450176, 8429016

30. uracil hydro-lyase (adding D-ribose 5-phosphate (MAR07744), EC 4.2.1.70
   H2O + pseudouridine-5-phosphate <-> ribose-5-phosphate + uracil  (cytosol)
   Genes: RPUSD4

31. ATP:uridine 5'-phosphotransferase (MAR05299), EC 2.7.1.48
   ATP + uridine -> ADP + H+ + UMP  (cytosol)
   Genes: UCK1 or UCK2 or UCKL1
   Evidence: PMID 11306702, 9923963

32. MAR05352, EC 2.7.1.48
   dUTP + uridine -> dUDP + H+ + UMP  (cytosol)
   Genes: UCK1 or UCK2 or UCKL1
   Evidence: PMID 11306702, 11494055, 64250, 9923963

33. ATP:dUDP phosphotransferase (MAR04673), EC 2.7.4.6
   ADP + dUTP <-> ATP + dUDP  (cytosol)
   Genes: NME3 or NME4 or NME7 or NME6 or NME1 or NME2
   Evidence: PMID 132087

34. HCO3-:L-glutamine amido-ligase (ADP-forming, carbamate-phosphorylating) (MAR04034), EC 6.3.5.5
   2 ATP + glutamine + H2O + HCO3- -> 2 ADP + carbamoyl-phosphate + glutamate + 2 H+ + Pi  (cytosol)
   Genes: CAD
   Evidence: PMID 2472341, 29209, 8089153

35. carbamoyl-phosphate:L-aspartate carbamoyltransferase (MAR04050), EC 2.1.3.2
   H+ + N-carbamoyl-L-aspartate + Pi <-> aspartate + carbamoyl-phosphate  (cytosol)
   Genes: CAD
   Evidence: PMID 13319326, 29209

36. UDP phosphohydrolase (MAR04059), EC 3.6.1.5, 3.6.1.6
   H2O + UDP -> H+ + Pi + UMP  (endoplasmic reticulum)
   Genes: ENTPD2 or ENTPD1 or ENTPD3 or CANT1 or ENTPD5 or ENTPD8 or ENTPD4 or ENTPD6
   Evidence: PMID 10858452

37. UDP phosphohydrolase (MAR04060), EC 3.6.1.5, 3.6.1.6
   H2O + UDP -> H+ + Pi + UMP  (extracellular)
   Genes: ENTPD2 or ENTPD1 or ENTPD3 or CANT1 or ENTPD5 or ENTPD8 or ENTPD4 or ENTPD6
   Evidence: PMID 10858452

38. UDP-glucose glucophosphohydrolase (MAR04127), EC 3.6.1.8, 3.6.1.9, 3.6.1.45
   H2O + UDP-glucose -> glucose-1-phosphate + 2 H+ + UMP  (cytosol)
   Genes: ENPP3 or NUDT14 or ENPP1
   Evidence: PMID 11579996, 11946484, 12429023, 12846830, 1315502, 2822037, 2848456, 3001038, 4403504, 7532398, 7860751, 8001561

39. cytidine-5'-monophosphate phosphohydrolase (MAR04177), EC 3.1.3.5
   CMP + H2O -> cytidine + Pi  (cytosol)
   Genes: ACP3 or NT5C2 or NT5C1A or NT5C3A or NT5C or NT5E or NT5C3B or RBAK or NT5C1B or NT5M
   Evidence: PMID 7479738

40. GTP:cytidine 5'-phosphotransferase (MAR04182), EC 2.7.1.-
   cytidine + GTP -> CMP + GDP + H+  (cytosol)
   Genes: FAM20B or FN3KRP or NOL9 or FN3K or FGGY

41. Cytidine aminohydrolase (MAR04580), EC 3.5.4.5
   cytidine + H2O -> NH3 + uridine  (cytosol)
   Genes: AICDA or CDA or APOBEC4
   Evidence: PMID 17066440, 17560270, 17640070, 17672864, 18306229

42. MAR04676, EC 2.7.1.48
   cytidine + dUTP -> CMP + dUDP + H+  (cytosol)
   Genes: UCK1 or UCK2 or UCKL1
   Evidence: PMID 11306702, 9923963

43. cytidine-5'-monophosphate phosphohydrolase (MAR04179), EC 3.1.3.5
   CMP + H2O -> cytidine + Pi  (extracellular)
   Genes: ACP3 or NT5C2 or NT5C1A or NT5C3A or NT5C or NT5E or NT5C3B or RBAK or NT5C1B or NT5M
   Evidence: PMID 7479738

44. CTP phosphohydrolase (MAR04192), EC 3.6.1.5
   CTP + H2O -> CDP + H+ + Pi  (extracellular)
   Genes: ENTPD1 or ENTPD3 or ENTPD8
   Evidence: PMID 15652174, 16752921, 17095758

45. CDP phosphohydrolase (MAR04183), EC 3.6.1.5
   CDP + H2O -> CMP + H+ + Pi  (extracellular)
   Genes: ENTPD1 or ENTPD3 or ENTPD8
   Evidence: PMID 15652174, 16752921, 17095758

46. UTP:pyruvate 2-O-phosphotransferase (MAR04210), EC 2.7.1.40
   H+ + PEP + UDP -> pyruvate + UTP  (cytosol)
   Genes: PKM or PKLR
   Evidence: PMID 1009117, 7154942

47. MAR06627, EC 2.7.1.40
   dTDP + H+ + PEP <-> dTTP + pyruvate  (cytosol)
   Genes: PKM or PKLR
   Evidence: PMID 8967971, 10585400

48. MAR06614, EC 2.7.4.6
   dADP + dTTP <-> dATP + dTDP  (cytosol)
   Genes: NME3 or NME4 or NME7 or NME6 or NME1 or NME2
   Evidence: PMID 3026468

49. ATP:dTDP phosphotransferase (MAR04635), EC 2.7.4.6
   ADP + dTTP <-> ATP + dTDP  (cytosol)
   Genes: NME3 or NME4 or NME7 or NME6 or NME1 or NME2
   Evidence: PMID 132087

50. ATP:UDP phosphotransferase (MAR04006), EC 2.7.4.6
   ADP + UTP <-> ATP + UDP  (cytosol)
   Genes: NME3 or NME4 or NME7 or NME6 or NME1 or NME2
   Evidence: PMID 132087

51. UTP:ammonia ligase (ADP-forming) (MAR04032), EC 6.3.4.2
   ATP + NH3 + UTP -> ADP + CTP + H+ + Pi  (cytosol)
   Genes: CTPS2 or CTPS1
   Evidence: PMID 10064135, 7695960, 8365402, 932036

52. ATP:CDP phosphotransferase (MAR04028), EC 2.7.4.6
   ADP + CTP <-> ATP + CDP  (cytosol)
   Genes: NME3 or NME4 or NME7 or NME6 or NME1 or NME2
   Evidence: PMID 132087

53. UTP:L-glutamine amido-ligase (ADP-forming) (MAR04194), EC 6.3.4.2
   ATP + glutamine + H2O + UTP -> ADP + CTP + glutamate + 2 H+ + Pi  (cytosol)
   Genes: CTPS2 or CTPS1
   Evidence: PMID 16820675, 932036

54. uridine triphosphate pyrophosphohydrolase (MAR04211), EC 3.6.1.19
   H2O + UTP -> H+ + PPi + UMP  (extracellular)
   Genes: ITPA
   Evidence: PMID 15652174, 16752921, 17095758

55. 5,6-Dihydrouracil amidohydrolase (MAR04346), EC 3.5.2.2
   5,6-Dihydrouracil + H2O -> 3-ureidopropionate + H+  (cytosol)
   Genes: DPYSL2 or DPYS
   Evidence: PMID 2827580

56. 5,6-dihydrothymine:NAD+ oxidoreductase (MAR04470), EC 1.3.1.2
   H+ + NADH + thymine -> dihydrothymine + NAD+  (cytosol)
   Genes: DPYD
   Evidence: PMID 1260500, 8615641

57. (R)-5,6-dihydrothymine amidohydrolase (MAR04736), EC 3.5.2.2
   dihydrothymine + H2O -> 3-ureidoisobutyrate + H+  (cytosol)
   Genes: DPYS
   Evidence: PMID 17065093

58. (R)-3-ureidoisobutyrate amidohydrolase (MAR04819), EC 3.5.1.6
   3-ureidoisobutyrate + H+ + H2O -> CO2 + D-3-amino-isobutanoate + NH3  (cytosol)
   Genes: UPB1
   Evidence: PMID 10542323, 3678231, 11508704, 5773299

59. 5,6-dihydrothymine:NAD+ oxidoreductase (MAR04471), EC 1.3.1.2
   H+ + NADH + thymine -> dihydrothymine + NAD+  (mitochondria)
   Genes: DPYD
   Evidence: PMID 1260500, 8615641

60. 5,6-Dihydrothymine:NADP+ oxidoreductase (MAR04472), EC 1.3.1.2
   H+ + NADPH + thymine -> dihydrothymine + NADP+  (cytosol)
   Genes: DPYD
   Evidence: PMID 15450176

61. (S)-dihydroorotate amidohydrolase (MAR04608), EC 3.5.2.3
   (S)-dihydroorotate + H2O <-> H+ + N-carbamoyl-L-aspartate  (cytosol)
   Genes: CAD
   Evidence: PMID 2903106, 4831620

62. (S)-dihydroorotate:NAD+ oxidoreductase (MAR04575), EC 1.3.5.2, 1.3.1.14
   (S)-dihydroorotate + FMN <-> orotate + FMNH2  (cytosol)
   Genes: DHODH
   Evidence: PMID 184741, 199900, 216313, 2540819, 3733756, 6186531, 7196415, 8925840, 9179295

63. Orotidine-5'-phosphate:diphosphate phospho-alpha-D-ribosyl-transferase (MAR04577), EC 2.4.2.10
   orotate + PRPP -> orotidine-5-phosphate + PPi  (cytosol)
   Genes: UMPS
   Evidence: PMID 6338005

64. orotidine-5'-phosphate carboxy-lyase (UMP-forming) (MAR04036), EC 4.1.1.23
   H+ + orotidine-5-phosphate -> CO2 + UMP  (cytosol)
   Genes: UMPS
   Evidence: PMID 856170, 8631878, 9042911

65. dCTP aminohydrolase (MAR04672), EC 3.5.4.13
   dCTP + H2O -> dUTP + NH3  (cytosol)

66. DUTP Diphosphatase (MAR11398)
   dUTP + H2O -> dUMP + H+ + PPi  (cytosol)

67. 2'-deoxyadenosine 5'-diphosphate:oxidized-thioredoxin 2'-oxidoreductase (MAR05415), EC 1.17.4.1
   dADP + H2O + mitooxidized thioredoxin -> ADP + mitothioredoxin  (mitochondria)
   Genes: (RRM2B and TXN2 and RRM1 and RRM2) or (RRM2B and TXN and RRM1 and RRM2)
   Evidence: PMID 5553404, 5671058

68. NADPH:oxidized-thioredoxin oxidoreductase (MAR05417), EC 1.8.1.9
   H+ + mitooxidized thioredoxin + NADPH -> mitothioredoxin + NADP+  (mitochondria)
   Genes: TXNRD2 or TXNRD3 or TXNRD1
   Evidence: PMID 5553404, 5671058

69. 2'-deoxyuridine 5'-triphosphate:oxydized-thioredoxin 2'-oxidoreductase (MAR06622), EC 1.17.4.1
   thioredoxin + UTP -> dUTP + H2O + oxidized thioredoxin  (nucleus)
   Genes: (RRM2B and TXN2 and RRM1 and RRM2) or (RRM2B and TXN and RRM1 and RRM2)
   Evidence: PMID 6997299, 8483833

70. MAR06624, EC 2.7.1.21
   deoxyuridine + dGTP -> dGDP + dUMP + H+  (mitochondria)
   Genes: TK2
   Evidence: PMID 11812127

71. 2'-deoxyguanosine 5'-diphosphate:oxidized-thioredoxin 2'-oxidoreductase (MAR05416), EC 1.17.4.1
   dGDP + H2O + mitooxidized thioredoxin -> GDP + mitothioredoxin  (mitochondria)
   Genes: (RRM2B and TXN2 and RRM1 and RRM2) or (RRM2B and TXN and RRM1 and RRM2)
   Evidence: PMID 5553404, 5671058

72. MAR08072
   2-deoxy-D-ribose-1-phosphate + H2O -> deoxyribose + Pi  (cytosol)

73. Cytosine aminohydrolase (MAR08637)
   cytosine + H2O -> NH3 + uracil  (cytosol)

74. 2-Deoxyguanosine 5-Triphosphate Pyrophosphohydrolase (MAR02120), EC 3.6.1.19
   H2O + dGTP -> H+ + PPi + dGMP  (extracellular)
   Genes: ITPA
   Evidence: PMID 15652174, 16752921, 17095758

75. DTTP Nucleotidohydrolase (MAR02125), EC 3.6.1.39
   H2O + dTTP <-> H+ + Pi + dTDP  (extracellular)
   Genes: ENTPD1 or ENTPD3 or ENTPD8
   Evidence: PMID 1320895, 6097526, 6297538

76. DTDP Diphosphohydrolase (MAR02124), EC 3.6.1.5
   H2O + dTDP <-> H+ + Pi + dTMP  (extracellular)
   Genes: ENTPD1 or ENTPD3 or ENTPD8
   Evidence: PMID 15652174, 16752921, 17095758

Genes: NME3, NME4, NME7, NME6, NME1, NME2, AGXT2, TXNRD3, TXNRD1, UCK1, UCK2, NT5C2, NT5C1A, NT5C3A, NT5C, NT5E, NT5C3B, NT5C1B, NT5M, CMPK1, CTPS2, CTPS1, CAD, UMPS, ACP3, RBAK, ENTPD2, ENTPD1, ENTPD3, CANT1, ENTPD5, ENTPD8, ENTPD4, ENTPD6, ENPP3, NUDT14, ENPP1, FAM20B, FN3KRP, NOL9, FN3K, FGGY, PKM, PKLR, ITPA, UPRT, DPYD, DPYSL2, DPYS, TYMP, DCK, AICDA, CDA, UPP2, UPP1, APOBEC4, DHODH, DTYMK, DUT, TYMS, UCKL1, UPB1, RRM2B, TXN2, RRM1, RRM2, TXN, TXNRD2, TK1, TK2, RPUSD4